iDT1294 (zoey-rw/soil_microbe_GEMs): Threonine and Lysine Metabolism
Organism: an organism or community that the file does not name
32 reactions and 40 genes.

1. Aspartate kinase (ASPK), EC 2.7.2.4
   L-Aspartate + ATP → ADP + 4-Phospho-L-aspartate  (unknown)
   Genes: RPE_RS00795

2. Aspartate-semialdehyde dehydrogenase (ASAD), EC 1.2.1.11
   H+ + NADPH + 4-Phospho-L-aspartate → Phosphate + L-Aspartate 4-semialdehyde + NADP+  (unknown)
   Genes: RPE_RS02405

3. Homoserine dehydrogenase (NADPH) (HSDy), EC 1.1.1.3
   L-Aspartate 4-semialdehyde + H+ + NADPH → NADP+ + L-Homoserine  (unknown)
   Genes: RPE_RS14760

4. Homoserine kinase (HSK), EC 2.7.1.39
   ATP + L-Homoserine → ADP + O-Phospho-L-homoserine + H+  (unknown)
   Genes: RPE_RS20635

5. Threonine synthase (THRS), EC 4.2.3.1
   O-Phospho-L-homoserine + H2O → Phosphate + L-Threonine  (unknown)
   Genes: RPE_RS23775

6. Threonine aldolase (THRA), EC 4.1.2.48, 4.1.2.5
   L-Threonine → Acetaldehyde + Glycine  (unknown)
   Genes: RPE_RS08210

7. Threonine aldolase (THRAi)
   L-Threonine → Acetaldehyde + Glycine  (unknown)
   Genes: RPE_RS08210 or RPE_RS14110

8. Homoserine dehydrogenase  NADH   irreversible (HSDxi), EC 1.1.1.3
   L-Aspartate 4-semialdehyde + NADH + H+ ⇌ NAD+ + L-Homoserine  (unknown)
   Genes: RPE_RS14760

9. 4-hydroxy-tetrahydrodipicolinate synthase (H4THDPS)
   L-Aspartate 4-semialdehyde + Pyruvate → H2O + H+ + (2S,4S)-4-Hydroxy-2,3,4,5-tetrahydrodipicolinate  (unknown)
   Genes: RPE_RS15230

10. 4-hydroxy-tetrahydrodipicolinate reductase (H4THDPR)
   H+ + (2S,4S)-4-Hydroxy-2,3,4,5-tetrahydrodipicolinate + NADPH → H2O + 2,3,4,5-Tetrahydrodipicolinate + NADP+  (unknown)
   Genes: RPE_RS01710

11. LL-diaminopimelate aminotransferase (LDAPAT), EC 2.6.1.83
   H2O + H+ + 2,3,4,5-Tetrahydrodipicolinate + L-Glutamate → LL-2,6-Diaminoheptanedioate + 2-Oxoglutarate  (unknown)
   Genes: RPE_RS02000

12. Diaminopimelate epimerase (DAPE), EC 5.1.1.7
   LL-2,6-Diaminoheptanedioate ⇌ Meso-2,6-Diaminoheptanedioate  (unknown)
   Genes: RPE_RS01610

13. Diaminopimelate decarboxylase (DAPDC), EC 4.1.1.20
   Meso-2,6-Diaminoheptanedioate + H+ → L-Lysine + CO2  (unknown)
   Genes: RPE_RS24180

14. Lysine decarboxylase (LYSDC), EC 4.1.1.18
   L-Lysine + H+ → CO2 + 1,5-Diaminopentane  (unknown)
   Genes: RPE_RS10065

15. Lysine 2,3-aminomutase (LYSAM), EC 5.4.3.2
   L-Lysine ⇌ (3S)-3,6-Diaminohexanoate  (unknown)
   Genes: RPE_RS14715

16. Lysine oxygenase (LYSMO), EC 1.13.12.2
   O2 + L-Lysine → CO2 + H2O + H+ + 5-Aminopentanamide  (unknown)
   Genes: RPE_RS07540 or RPE_RS04580

17. APENTAMAH, EC 3.5.1.30
   H2O + 5-Aminopentanamide → 5-Aminopentanoate + Ammonia  (unknown)
   Genes: RPE_RS00775 or RPE_RS10005

18. 5-aminopentanoate:2-oxoglutarate aminotransferase (APTNAT), EC 2.6.1.48
   2-Oxoglutarate + 5-Aminopentanoate ⇌ L-Glutamate + 5-Oxopentanoate  (unknown)
   Genes: RPE_RS04610 or RPE_RS09160 or RPE_RS17050 or RPE_RS24410

19. Succinyldiaminopimelate transaminase (SDPTA), EC 2.6.1.17
   2-Oxoglutarate + N-Succinyl-LL-2,6-diaminoheptanedioate ⇌ L-Glutamate + N-Succinyl-2-L-amino-6-oxoheptanedioate  (unknown)
   Genes: RPE_RS02000

20. Succinyldiaminopimelate transaminase (SDPTAi)
   L-Glutamate + N-Succinyl-2-L-amino-6-oxoheptanedioate → 2-Oxoglutarate + N-Succinyl-LL-2,6-diaminoheptanedioate  (unknown)
   Genes: RPE_RS24410

21. Succinyl-diaminopimelate desuccinylase (SDPDS), EC 3.5.1.18
   H2O + N-Succinyl-LL-2,6-diaminoheptanedioate → LL-2,6-Diaminoheptanedioate + Succinate  (unknown)
   Genes: RPE_RS03265

22. N-acetyl-L,L-diaminopimelate deacetylase (DAPDA), EC 3.5.1.47
   H2O + N6-Acetyl-LL-2,6-diaminoheptanedioate ⇌ LL-2,6-Diaminoheptanedioate + Acetate  (unknown)
   Genes: RPE_RS09175

23. Glutarate-semialdehyde:NAD+ oxidoreductase (OXPTNDH), EC 1.2.1.20
   H2O + NAD+ + 5-Oxopentanoate → NADH + 2 H+ + Glutarate  (unknown)
   Genes: RPE_RS01120 or RPE_RS04645

24. Tetrahydrodipicolinate succinylase (THDPS), EC 2.3.1.117
   H2O + 2,3,4,5-Tetrahydrodipicolinate + Succinyl-CoA → CoA + N-Succinyl-2-L-amino-6-oxoheptanedioate  (unknown)
   Genes: RPE_RS03255

25. L-2,3,4,5-tetrahydrodipicolinate N2-acetyltransferase (THPAT), EC 2.3.1.-, 2.3.1.89
   H2O + 2,3,4,5-Tetrahydrodipicolinate + Acetyl-CoA → CoA + N-Acetyl-L-2-amino-6-oxopimelate  (unknown)
   Genes: RPE_RS21280 or RPE_RS05635 or RPE_RS08725

26. Dihydrodipicolinate synthase (DHDPS)
   L-Aspartate 4-semialdehyde + Pyruvate → 2 H2O + H+ + 2,3-Dihydrodipicolinate  (unknown)
   Genes: RPE_RS17670

27. Dihydrodipicolinate reductase (NADPH) (DHDPRy), EC 1.3.1.26
   H+ + NADPH + 2,3-Dihydrodipicolinate → 2,3,4,5-Tetrahydrodipicolinate + NADP+  (unknown)
   Genes: RPE_RS01720

28. L-allo-threonine dehydrogenase (ATHRDHr), EC 1.1.1.381
   NADP+ + L-Allo-threonine ⇌ H+ + NADPH + L-2-Amino-3-oxobutanoate  (unknown)
   Genes: RPE_RS00265 or RPE_RS00840 or RPE_RS03050 or RPE_RS16175 or RPE_RS17835 or RPE_RS18470

29. Phospho-L-threonine phosphatase (periplasmic) (PTHRpp), EC 3.1.3
   H2O + L-Threonine O-3-phosphate → Phosphate + L-Threonine  (unknown)
   Genes: RPE_RS00160

30. L-allo-Threonine Aldolase (THRA2)
   L-Allo-threonine → Acetaldehyde + Glycine  (unknown)
   Genes: RPE_RS08210

31. Glutaryl-CoA dehydrogenase (citosol) (GLUTCOADHc), EC 1.3.8.6, 1.3.99.7
   H+ + FAD + Glutaryl-CoA → CO2 + FADH2 + Crotonoyl-CoA  (unknown)
   Genes: RPE_RS21780

32. Aminopropanol dehydrogenase reversible (APPLDHr), EC 1.1.1.75, 2.3.1.37
   NADH + H+ + Aminoacetone ⇌ NAD+ + 1-Aminopropan-2-ol  (unknown)